workspaceSIIIKEstillAddingMetsAndMBs12thSep (franciscozorrilla/Chalmers-iGEM2018): Mitophagy - yeast
Organism: an organism or community that the file does not name
8 reactions and 1 gene.

1. PI 4-P 5-kinase (1-16:0, 2-16:1), nucleus (r_2860), EC 2.7.1.68
   ATP + 1-phosphatidyl-1D-myo-inositol 4-phosphate (1-16:0, 2-16:1) => ADP + H+ + 1-phosphatidyl-1D-myo-inositol 4,5-bisphosphate (1-16:0, 2-16:1)  (system)
   Genes: KQC44772.1
   Note: Included by getModelFromHomology

2. PI 4-P 5-kinase (1-16:1, 2-16:1), nucleus (r_2861), EC 2.7.1.68
   ATP + 1-phosphatidyl-1D-myo-inositol 4-phosphate (1-16:1, 2-16:1) => ADP + H+ + 1-phosphatidyl-1D-myo-inositol 4,5-bisphosphate (1-16:1, 2-16:1)  (system)
   Genes: KQC44772.1
   Note: Included by getModelFromHomology

3. PI 4-P 5-kinase (1-18:0, 2-16:1), nucleus (r_2862), EC 2.7.1.68
   ATP + 1-phosphatidyl-1D-myo-inositol 4-phosphate (1-18:0, 2-16:1) => ADP + H+ + 1-phosphatidyl-1D-myo-inositol 4,5-bisphosphate (1-18:0, 2-16:1)  (system)
   Genes: KQC44772.1
   Note: Included by getModelFromHomology

4. PI 4-P 5-kinase (1-18:1, 2-16:1), nucleus (r_2863), EC 2.7.1.68
   ATP + 1-phosphatidyl-1D-myo-inositol 4-phosphate (1-18:1, 2-16:1) => ADP + H+ + 1-phosphatidyl-1D-myo-inositol 4,5-bisphosphate (1-18:1, 2-16:1)  (system)
   Genes: KQC44772.1
   Note: Included by getModelFromHomology

5. PI 4-P 5-kinase (1-16:0, 2-18:1), nucleus (r_2864), EC 2.7.1.68
   ATP + 1-phosphatidyl-1D-myo-inositol 4-phosphate (1-16:0, 2-18:1) => ADP + H+ + 1-phosphatidyl-1D-myo-inositol 4,5-bisphosphate (1-16:0, 2-18:1)  (system)
   Genes: KQC44772.1
   Note: Included by getModelFromHomology

6. PI 4-P 5-kinase (1-16:1, 2-18:1), nucleus (r_2865), EC 2.7.1.68
   ATP + 1-phosphatidyl-1D-myo-inositol 4-phosphate (1-16:1, 2-18:1) => ADP + H+ + 1-phosphatidyl-1D-myo-inositol 4,5-bisphosphate (1-16:1, 2-18:1)  (system)
   Genes: KQC44772.1
   Note: Included by getModelFromHomology

7. PI 4-P 5-kinase (1-18:0, 2-18:1), nucleus (r_2866), EC 2.7.1.68
   ATP + 1-phosphatidyl-1D-myo-inositol 4-phosphate (1-18:0, 2-18:1) => ADP + H+ + 1-phosphatidyl-1D-myo-inositol 4,5-bisphosphate (1-18:0, 2-18:1)  (system)
   Genes: KQC44772.1
   Note: Included by getModelFromHomology

8. PI 4-P 5-kinase (1-18:1, 2-18:1), nucleus (r_2867), EC 2.7.1.68
   ATP + 1-phosphatidyl-1D-myo-inositol 4-phosphate (1-18:1, 2-18:1) => ADP + H+ + 1-phosphatidyl-1D-myo-inositol 4,5-bisphosphate (1-18:1, 2-18:1)  (system)
   Genes: KQC44772.1
   Note: Included by getModelFromHomology